AGORA2 Salmonella enterica subsp enterica serovar Typhimurium str 14028S: Sphingolipid metabolism
Organism: Salmonella enterica subsp enterica serovar Typhimurium str 14028S
8 reactions and 6 genes.

1. N-Acetyl-D-galactosaminyl-(N-acetylneuraminyl)-D-galactosyl-D-glucosylceramide Hydrolase
   N-Acetyl-D-galactosaminyl-1,4-beta-N-acetylneuraminyl-2,3-alpha-D- galactosyl-1,4-beta-D-glucosylceramide + H2O <-> N-acetylneuraminate + GA2  (cytosol)
   Genes: WP_000871560.1 or STM14_RS19940

2. (N-Acetylneuraminyl)-D-galactosyl-D-glucosylceramide hydrolase
   beta-D-Galactosyl-1,4-beta-D-glucosylceramide + N-acetylneuraminate <-> alpha-N-acetylneuraminosyl-(2->3)-beta-D-galactosyl-(1->4)-beta-D-glucosylceramide(1-) + H2O  (cytosol)
   Genes: WP_000871560.1 or STM14_RS19940

3. Sialidase, Cytosol (Neu2)
   N-acetylneuraminosyl-D-galactosyl-N-acetyl-D-galactosaminyl-(N-acetylneuraminosyl)-D-galactosyl-D-glucosylceramide dianion + H2O -> N-acetylneuraminate + ganglioside GM1  (cytosol)
   Genes: WP_000871560.1 or STM14_RS19940

4. Serine C-Palmitoyltransferase, EC 2.3.1.50
   H+ + Palmitoyl-CoA (n-C16:0CoA) + L-serine -> (2S)-1-hydroxy-3-oxooctadecan-2-aminium + CO2 + CoA  (cytosol)
   Genes: WP_000149714.1

5. S-Adenosyl-L-Methionine:Methylethanolamine Phosphate N-Methyltransferase, EC 2.1.1.103
   N-methylethanolaminium phosphate(1-) + S-Adenosyl-L-methionine <-> Phosphodimethylethanolamine + S-Adenosyl-L-homocysteine + 2 H+  (cytosol)
   Genes: WP_000138962.1

6. S-Adenosyl-L-Methionine:Phosphodimethylethanolamine N-Methyltransferase, EC 2.1.1.103
   Phosphodimethylethanolamine + S-Adenosyl-L-methionine <-> S-Adenosyl-L-homocysteine + choline phosphate(1-)  (cytosol)
   Genes: WP_000138962.1

7. Sphingomyelin Phosphodiesterase, EC 3.1.4.12
   H2O + sphingomyelin betaine -> choline phosphate(1-) + N-acylsphingosine + H+  (cytosol)
   Genes: STM14_RS23095

8. Sphingomyelin Synthase (Homo Sapiens)
   N-acylsphingosine + Phosphatidylcholine -> diglyceride + sphingomyelin betaine  (cytosol)
   Genes: WP_000458893.1